Lactobacillus curvatus strain RI-198 (Tjmoutinho/Lactobacillus): Transport
Organism: Latilactobacillus curvatus
93 reactions and 66 genes.
The model file names no subsystems; reactions are grouped by the subsystem or pathway that their identifiers have in BiGG, VMH, KEGG or MetaCyc, so a group may be only a fragment of its pathway.

reaction | equation | compartment | EC | gene rule | PMID
rxn05614_c: L-methionine R-oxide transport via ABC system | H2O [cytosol] + ATP [cytosol] + L-methionine R-oxide [extracellular] => ADP [cytosol] + Phosphate [cytosol] + H+ [cytosol] + L-methionine R-oxide [cytosol] | several | - | 28038__SBML_DOT!SBML_DOT__peg_._1148 and 28038__SBML_DOT!SBML_DOT__peg_._1149 | -
rxn10344_c: Lead (Pb+2) ABC transporter | H2O [cytosol] + ATP [cytosol] + Pb [cytosol] => ADP [cytosol] + Phosphate [cytosol] + H+ [cytosol] + Pb [extracellular] | several | - | 28038__SBML_DOT!SBML_DOT__peg_._1485 or 28038__SBML_DOT!SBML_DOT__peg_._396 or 28038__SBML_DOT!SBML_DOT__peg_._451 | -
rxn05542_c: oligopeptide-transporting ATPase | H2O [cytosol] + ATP [cytosol] + L-alanylglycine [extracellular] => ADP [cytosol] + Phosphate [cytosol] + H+ [cytosol] + L-alanylglycine [cytosol] | several | 3.6.3.23, 3.A.1.5.- | 28038__SBML_DOT!SBML_DOT__peg_._118 or 28038__SBML_DOT!SBML_DOT__peg_._116 or 28038__SBML_DOT!SBML_DOT__peg_._117 or (28038__SBML_DOT!SBML_DOT__peg_._114 or 28038__SBML_DOT!SBML_DOT__peg_._850) | -
rxn05545_c: Dipeptide transport via ABC system (ala-thr) | H2O [cytosol] + ATP [cytosol] + ala-L-Thr-L [extracellular] => ADP [cytosol] + Phosphate [cytosol] + H+ [cytosol] + ala-L-Thr-L [cytosol] | several | 3.A.1.5.- | 28038__SBML_DOT!SBML_DOT__peg_._118 or 28038__SBML_DOT!SBML_DOT__peg_._116 or 28038__SBML_DOT!SBML_DOT__peg_._117 or (28038__SBML_DOT!SBML_DOT__peg_._114 or 28038__SBML_DOT!SBML_DOT__peg_._850) | -
rxn05541_c: Dipeptide transport via ABC system (ala-glu) | H2O [cytosol] + ATP [cytosol] + ala-L-glu-L [extracellular] => ADP [cytosol] + Phosphate [cytosol] + H+ [cytosol] + ala-L-glu-L [cytosol] | several | 3.A.1.5.- | 28038__SBML_DOT!SBML_DOT__peg_._118 or 28038__SBML_DOT!SBML_DOT__peg_._116 or 28038__SBML_DOT!SBML_DOT__peg_._117 or (28038__SBML_DOT!SBML_DOT__peg_._114 or 28038__SBML_DOT!SBML_DOT__peg_._850) | -
rxn05647_c: salicin transport via PEP:Pyr PTS | Phosphoenolpyruvate [cytosol] + Salicin [extracellular] <=> Pyruvate [cytosol] + Salicin-6P [cytosol] | several | - | 28038__SBML_DOT!SBML_DOT__peg_._398 | -
rxn05569_c: D-glucosamine transport via PEP:Pyr PTS | Phosphoenolpyruvate [cytosol] + GLUM [extracellular] <=> Pyruvate [cytosol] + D-Glucosamine phosphate [cytosol] | several | - | 28038__SBML_DOT!SBML_DOT__peg_._398 | -
rxn05560_c: D-fructose transport via PEP:Pyr PTS | Phosphoenolpyruvate [cytosol] + D-Fructose [extracellular] <=> Pyruvate [cytosol] + D-fructose-1-phosphate [cytosol] | several | - | 28038__SBML_DOT!SBML_DOT__peg_._1505 and 28038__SBML_DOT!SBML_DOT__peg_._1505 and 28038__SBML_DOT!SBML_DOT__peg_._1505 and 28038__SBML_DOT!SBML_DOT__peg_._398 | -
rxn05617_c: mannitol transport via PEP:Pyr PTS | Phosphoenolpyruvate [cytosol] + D-Mannitol [extracellular] <=> Pyruvate [cytosol] + D-mannitol-1-phosphate [cytosol] | several | - | 28038__SBML_DOT!SBML_DOT__peg_._398 | -
rxn05607_c: maltose transport via PEP:Pyr PTS | Phosphoenolpyruvate [cytosol] + Maltose [extracellular] <=> Pyruvate [cytosol] + maltose-6-phosphate [cytosol] | several | - | 28038__SBML_DOT!SBML_DOT__peg_._398 | -
rxn05655_c: sucrose transport via PEP:Pyr PTS | Phosphoenolpyruvate [cytosol] + Sucrose [extracellular] <=> Pyruvate [cytosol] + 6-Phosphosucrose [cytosol] | several | - | 28038__SBML_DOT!SBML_DOT__peg_._398 | -
rxn05567_c: Galactitol transport via PEP:Pyr PTS | Phosphoenolpyruvate [cytosol] + Dulcose [extracellular] <=> Pyruvate [cytosol] + Galactitol 1-phosphate [cytosol] | several | - | 28038__SBML_DOT!SBML_DOT__peg_._398 and 28038__SBML_DOT!SBML_DOT__peg_._619 and 28038__SBML_DOT!SBML_DOT__peg_._620 | -
rxn05485_c: N-Acetyl-D-glucosamine transport via PEP:Pyr PTS | Phosphoenolpyruvate [cytosol] + N-Acetyl-D-glucosamine [extracellular] <=> Pyruvate [cytosol] + N-Acetyl-D-glucosamine 6-phosphate [cytosol] | several | - | 28038__SBML_DOT!SBML_DOT__peg_._1377 and 28038__SBML_DOT!SBML_DOT__peg_._1377 and 28038__SBML_DOT!SBML_DOT__peg_._398 | -
rxn05501_c: arbutin transport via PEP:Pyr PTS | Phosphoenolpyruvate [cytosol] + Ursin [extracellular] <=> Pyruvate [cytosol] + Arbutin-6P [cytosol] | several | - | 28038__SBML_DOT!SBML_DOT__peg_._398 | -
rxn10184_c: D-sorbitol transport via PEP:Pyr PTS | Phosphoenolpyruvate [cytosol] + Sorbitol [extracellular] <=> Pyruvate [cytosol] + Sorbitol 6-phosphate [cytosol] | several | - | 28038__SBML_DOT!SBML_DOT__peg_._398 | -
rxn05610_c: D-mannose transport via PEP:Pyr PTS | Phosphoenolpyruvate [cytosol] + D-Mannose [extracellular] <=> Pyruvate [cytosol] + D-mannose-6-phosphate [cytosol] | several | - | (28038__SBML_DOT!SBML_DOT__peg_._1734 or 28038__SBML_DOT!SBML_DOT__peg_._902) or ((28038__SBML_DOT!SBML_DOT__peg_._1735 or 28038__SBML_DOT!SBML_DOT__peg_._901) and (28038__SBML_DOT!SBML_DOT__peg_._1736 or 28038__SBML_DOT!SBML_DOT__peg_._900) and (28038__SBML_DOT!SBML_DOT__peg_._1736 or 28038__SBML_DOT!SBML_DOT__peg_._900) and 28038__SBML_DOT!SBML_DOT__peg_._398) | -
rxn05226_c: D-glucose transport via PEP:Pyr PTS | D-Glucose [extracellular] + Phosphoenolpyruvate [cytosol] <=> Pyruvate [cytosol] + D-glucose-6-phosphate [cytosol] | several | - | 28038__SBML_DOT!SBML_DOT__peg_._398 | -
rxn02005_c: trehalose transport via PEP:Pyr PTS | Phosphoenolpyruvate [cytosol] + TRHL [extracellular] <=> Pyruvate [cytosol] + Trehalose 6-phosphate [cytosol] | several | - | 28038__SBML_DOT!SBML_DOT__peg_._398 | -
rxn05518_c: cellobiose transport via PEP:Pyr PTS | Phosphoenolpyruvate [cytosol] + CELB [extracellular] <=> Pyruvate [cytosol] + cellobiose 6-phoshate [cytosol] | several | - | ((28038__SBML_DOT!SBML_DOT__peg_._1421 or 28038__SBML_DOT!SBML_DOT__peg_._1634 or 28038__SBML_DOT!SBML_DOT__peg_._1841 or 28038__SBML_DOT!SBML_DOT__peg_._1874 or 28038__SBML_DOT!SBML_DOT__peg_._391 or 28038__SBML_DOT!SBML_DOT__peg_._392 or 28038__SBML_DOT!SBML_DOT__peg_._393 or 28038__SBML_DOT!SBML_DOT__peg_._519) and 28038__SBML_DOT!SBML_DOT__peg_._826) or 28038__SBML_DOT!SBML_DOT__peg_._1649 | -
rxn05516_c: Cadmium-translocating P-type ATPase | H2O [cytosol] + ATP [cytosol] + Cd2+ [cytosol] => ADP [cytosol] + Phosphate [cytosol] + H+ [cytosol] + Cd2+ [extracellular] | several | 3.6.3.3, 3.6.3.46, 3.A.3.-.- | 28038__SBML_DOT!SBML_DOT__peg_._1485 or 28038__SBML_DOT!SBML_DOT__peg_._396 or 28038__SBML_DOT!SBML_DOT__peg_._451 | -
rxn05319_c: H2Ot5 | H2O [cytosol] => H2O [extracellular] | several | - | - | -
rxn05539_c: oligopeptide-transporting ATPase | H2O [cytosol] + ATP [cytosol] + Cys-Gly [extracellular] => ADP [cytosol] + Phosphate [cytosol] + H+ [cytosol] + Cys-Gly [cytosol] | several | 3.6.3.23, 3.A.1.5.- | 28038__SBML_DOT!SBML_DOT__peg_._118 or 28038__SBML_DOT!SBML_DOT__peg_._116 or 28038__SBML_DOT!SBML_DOT__peg_._117 or (28038__SBML_DOT!SBML_DOT__peg_._114 or 28038__SBML_DOT!SBML_DOT__peg_._850) | -
rxn05571_c: D-gluconate transport via proton symport, reversible | H+ [extracellular] + GLCN [extracellular] <=> H+ [cytosol] + GLCN [cytosol] | several | - | 28038__SBML_DOT!SBML_DOT__peg_._1619 or 28038__SBML_DOT!SBML_DOT__peg_._1620 | -
rxn10131_c: arginine/ornithine antiporter | L-Arginine [extracellular] + Ornithine [cytosol] <=> L-Arginine [cytosol] + Ornithine [extracellular] | several | - | 28038__SBML_DOT!SBML_DOT__peg_._1020 | -
rxn05535_c: oligopeptide-transporting ATPase | H2O [cytosol] + ATP [cytosol] + Gly-Met [extracellular] => ADP [cytosol] + Phosphate [cytosol] + H+ [cytosol] + Gly-Met [cytosol] | several | 3.6.3.23, 3.A.1.5.- | 28038__SBML_DOT!SBML_DOT__peg_._118 or 28038__SBML_DOT!SBML_DOT__peg_._116 or 28038__SBML_DOT!SBML_DOT__peg_._117 or (28038__SBML_DOT!SBML_DOT__peg_._114 or 28038__SBML_DOT!SBML_DOT__peg_._850) | -
rxn05145_c: phosphate-transporting ATPase | H2O [cytosol] + ATP [cytosol] + Phosphate [extracellular] <=> ADP [cytosol] + 2 Phosphate [cytosol] + H+ [cytosol] | several | 3.6.3.27, 3.A.1.7.-, 7.3.2.1 | (28038__SBML_DOT!SBML_DOT__peg_._1466 or 28038__SBML_DOT!SBML_DOT__peg_._1801) and (28038__SBML_DOT!SBML_DOT__peg_._1797 or 28038__SBML_DOT!SBML_DOT__peg_._1798) and 28038__SBML_DOT!SBML_DOT__peg_._1799 and 28038__SBML_DOT!SBML_DOT__peg_._1800 | -
rxn05219_c: nonpolar-amino-acid-transporting ATPase | H2O [cytosol] + ATP [cytosol] + L-Methionine [extracellular] => ADP [cytosol] + Phosphate [cytosol] + L-Methionine [cytosol] + H+ [cytosol] | several | 3.6.3.22 | 28038__SBML_DOT!SBML_DOT__peg_._1148 and 28038__SBML_DOT!SBML_DOT__peg_._1149 | -
rxn05184_c: Choline ABC transport | H2O [cytosol] + ATP [cytosol] + Choline sulfate [extracellular] => ADP [cytosol] + Phosphate [cytosol] + H+ [cytosol] + Choline sulfate [cytosol] | several | - | 28038__SBML_DOT!SBML_DOT__peg_._589 | -
rxn05150_c: zinc transport via ABC system | H2O [cytosol] + ATP [cytosol] + Zn2+ [extracellular] => ADP [cytosol] + Phosphate [cytosol] + Zn2+ [cytosol] + H+ [cytosol] | several | 3.A.1.15.-, 7.2.2.s | 28038__SBML_DOT!SBML_DOT__peg_._1604 | -
rxn05159_c: choline transport via ABC system | H2O [cytosol] + ATP [cytosol] + Choline [extracellular] => ADP [cytosol] + Phosphate [cytosol] + H+ [cytosol] + Choline [cytosol] | several | - | 28038__SBML_DOT!SBML_DOT__peg_._589 | -
rxn05533_c: oligopeptide-transporting ATPase | H2O [cytosol] + ATP [cytosol] + ala-L-asp-L [extracellular] => ADP [cytosol] + Phosphate [cytosol] + H+ [cytosol] + ala-L-asp-L [cytosol] | several | 3.6.3.23, 3.A.1.5.- | 28038__SBML_DOT!SBML_DOT__peg_._118 or 28038__SBML_DOT!SBML_DOT__peg_._116 or 28038__SBML_DOT!SBML_DOT__peg_._117 or (28038__SBML_DOT!SBML_DOT__peg_._114 or 28038__SBML_DOT!SBML_DOT__peg_._850) | -
rxn12850_c: Gly-Phe ABC transporters | H2O [cytosol] + ATP [cytosol] + Gly-Phe [extracellular] => ADP [cytosol] + Phosphate [cytosol] + H+ [cytosol] + Gly-Phe [cytosol] | several | 3.A.1.5.- | 28038__SBML_DOT!SBML_DOT__peg_._118 or 28038__SBML_DOT!SBML_DOT__peg_._116 or 28038__SBML_DOT!SBML_DOT__peg_._117 or (28038__SBML_DOT!SBML_DOT__peg_._114 or 28038__SBML_DOT!SBML_DOT__peg_._850) | -
rxn05183_c: D-methionine transport via ABC system | H2O [cytosol] + ATP [cytosol] + D-Methionine [extracellular] => ADP [cytosol] + Phosphate [cytosol] + H+ [cytosol] + D-Methionine [cytosol] | several | 7.4.2.j | 28038__SBML_DOT!SBML_DOT__peg_._1148 and 28038__SBML_DOT!SBML_DOT__peg_._1149 | -
rxn05217_c: Aspartate-H+ symport | L-Aspartate [extracellular] + H+ [extracellular] <=> L-Aspartate [cytosol] + H+ [cytosol] | several | - | 28038__SBML_DOT!SBML_DOT__peg_._1737 | -
rxn05193_c: Butyro-betaine ABC transport | H2O [cytosol] + ATP [cytosol] + Butyro-betaine [extracellular] => ADP [cytosol] + Phosphate [cytosol] + H+ [cytosol] + Butyro-betaine [cytosol] | several | - | (28038__SBML_DOT!SBML_DOT__peg_._1111 or 28038__SBML_DOT!SBML_DOT__peg_._1628) and (28038__SBML_DOT!SBML_DOT__peg_._1111 or 28038__SBML_DOT!SBML_DOT__peg_._1629) and (28038__SBML_DOT!SBML_DOT__peg_._1112 or 28038__SBML_DOT!SBML_DOT__peg_._1627) | -
rxn12848_c: Gly-Cys ABC transporters | H2O [cytosol] + ATP [cytosol] + Gly-Cys [extracellular] => ADP [cytosol] + Phosphate [cytosol] + H+ [cytosol] + Gly-Cys [cytosol] | several | 3.A.1.5.- | 28038__SBML_DOT!SBML_DOT__peg_._118 or 28038__SBML_DOT!SBML_DOT__peg_._116 or 28038__SBML_DOT!SBML_DOT__peg_._117 or (28038__SBML_DOT!SBML_DOT__peg_._114 or 28038__SBML_DOT!SBML_DOT__peg_._850) | -
rxn05202_c: Xanthine ion-coupled transport | H+ [extracellular] + XAN [extracellular] <=> H+ [cytosol] + XAN [cytosol] | several | 2.A.40.-.- | 28038__SBML_DOT!SBML_DOT__peg_._1623 or 28038__SBML_DOT!SBML_DOT__peg_._565 | -
rxn05547_c: oligopeptide-transporting ATPase | H2O [cytosol] + ATP [cytosol] + Gly-Gln [extracellular] => ADP [cytosol] + Phosphate [cytosol] + H+ [cytosol] + Gly-Gln [cytosol] | several | 3.6.3.23, 3.A.1.5.- | 28038__SBML_DOT!SBML_DOT__peg_._118 or 28038__SBML_DOT!SBML_DOT__peg_._116 or 28038__SBML_DOT!SBML_DOT__peg_._117 or (28038__SBML_DOT!SBML_DOT__peg_._114 or 28038__SBML_DOT!SBML_DOT__peg_._850) | -
rxn05682_c: allantoin transport in via proton symport | H+ [extracellular] + Allantoin [extracellular] <=> H+ [cytosol] + Allantoin [cytosol] | several | - | 28038__SBML_DOT!SBML_DOT__peg_._321 | -
rxn05645_c: riboflavin transport in via proton symport | H+ [extracellular] + Riboflavin [extracellular] <=> H+ [cytosol] + Riboflavin [cytosol] | several | - | 28038__SBML_DOT!SBML_DOT__peg_._498 | -
rxn05527_c: cytosine transport in via proton symport | H+ [extracellular] + Cytosine [extracellular] <=> H+ [cytosol] + Cytosine [cytosol] | several | - | 28038__SBML_DOT!SBML_DOT__peg_._321 | -
rxn09657_c: Thiamine transporter | H+ [extracellular] + Thiamin [extracellular] <=> H+ [cytosol] + Thiamin [cytosol] | several | - | 28038__SBML_DOT!SBML_DOT__peg_._321 | -
rxn05549_c: monosaccharide-transporting ATPase | H2O [cytosol] + ATP [cytosol] + Thyminose [extracellular] => ADP [cytosol] + Phosphate [cytosol] + H+ [cytosol] + Thyminose [cytosol] | several | 3.6.3.17 | 28038__SBML_DOT!SBML_DOT__peg_._1275 and 28038__SBML_DOT!SBML_DOT__peg_._1276 and 28038__SBML_DOT!SBML_DOT__peg_._1277 | -
rxn09674_c: L-lysine reversible transport via proton symport | L-Lysine [extracellular] + H+ [extracellular] <=> L-Lysine [cytosol] + H+ [cytosol] | several | - | 28038__SBML_DOT!SBML_DOT__peg_._933 | -
rxn05181_c: Glycine betaine transport via ABC system | H2O [cytosol] + ATP [cytosol] + BET [extracellular] => ADP [cytosol] + Phosphate [cytosol] + H+ [cytosol] + BET [cytosol] | several | 3.A.1.12.- | ((28038__SBML_DOT!SBML_DOT__peg_._1111 or 28038__SBML_DOT!SBML_DOT__peg_._1628) and (28038__SBML_DOT!SBML_DOT__peg_._1111 or 28038__SBML_DOT!SBML_DOT__peg_._1629) and (28038__SBML_DOT!SBML_DOT__peg_._1112 or 28038__SBML_DOT!SBML_DOT__peg_._1627)) or (28038__SBML_DOT!SBML_DOT__peg_._1112 or 28038__SBML_DOT!SBML_DOT__peg_._1627) | -
rxn12851_c: Gly-Try ABC transporters | H2O [cytosol] + ATP [cytosol] + Gly-Tyr [extracellular] => ADP [cytosol] + Phosphate [cytosol] + H+ [cytosol] + Gly-Tyr [cytosol] | several | 3.A.1.5.- | 28038__SBML_DOT!SBML_DOT__peg_._118 or 28038__SBML_DOT!SBML_DOT__peg_._116 or 28038__SBML_DOT!SBML_DOT__peg_._117 or (28038__SBML_DOT!SBML_DOT__peg_._114 or 28038__SBML_DOT!SBML_DOT__peg_._850) | -
rxn05195_c: ATP phosphohydrolase (ferric-ion-transporting) | H2O [cytosol] + ATP [cytosol] + fe3 [extracellular] => ADP [cytosol] + Phosphate [cytosol] + H+ [cytosol] + fe3 [cytosol] | several | 3.6.3.30, 7.2.2.e | - | -
rxn05209_c: Proton sodium antiport | H+ [cytosol] + Na+ [extracellular] <=> H+ [extracellular] + Na+ [cytosol] | several | - | 28038__SBML_DOT!SBML_DOT__peg_._1405 or 28038__SBML_DOT!SBML_DOT__peg_._205 or 28038__SBML_DOT!SBML_DOT__peg_._205 | -
rxn05618_c: manganese transport in via proton symport | Mn2+ [extracellular] + H+ [extracellular] => Mn2+ [cytosol] + H+ [cytosol] | several | 2.A.55.-.- | 28038__SBML_DOT!SBML_DOT__peg_._1621 or 28038__SBML_DOT!SBML_DOT__peg_._747 | -
rxn10474_c: cobalt transport in/out via permease (no H+) | Co2+ [cytosol] <=> Co2+ [extracellular] | several | - | 28038__SBML_DOT!SBML_DOT__peg_._1708 | -
rxn05504_c: arsenobetaine transport in via ABC system | H2O [cytosol] + ATP [cytosol] + ARSENOBETAINE [extracellular] => ADP [cytosol] + Phosphate [cytosol] + H+ [cytosol] + ARSENOBETAINE [cytosol] | several | - | (28038__SBML_DOT!SBML_DOT__peg_._1111 or 28038__SBML_DOT!SBML_DOT__peg_._1628) and (28038__SBML_DOT!SBML_DOT__peg_._1111 or 28038__SBML_DOT!SBML_DOT__peg_._1629) and (28038__SBML_DOT!SBML_DOT__peg_._1112 or 28038__SBML_DOT!SBML_DOT__peg_._1627) | -
rxn05613_c: L-methionine S-oxide transport via ABC system | H2O [cytosol] + ATP [cytosol] + L-Methionine S-oxide [extracellular] => ADP [cytosol] + Phosphate [cytosol] + H+ [cytosol] + L-Methionine S-oxide [cytosol] | several | - | 28038__SBML_DOT!SBML_DOT__peg_._1148 and 28038__SBML_DOT!SBML_DOT__peg_._1149 | -
rxn10343_c: Mercury (Hg+2) ABC transporter | H2O [cytosol] + ATP [cytosol] + Hg2+ [cytosol] => ADP [cytosol] + Phosphate [cytosol] + H+ [cytosol] + Hg2+ [extracellular] | several | - | 28038__SBML_DOT!SBML_DOT__peg_._1485 or 28038__SBML_DOT!SBML_DOT__peg_._396 or 28038__SBML_DOT!SBML_DOT__peg_._451 | -
rxn05544_c: oligopeptide-transporting ATPase | H2O [cytosol] + ATP [cytosol] + Ala-Leu [extracellular] => ADP [cytosol] + Phosphate [cytosol] + H+ [cytosol] + Ala-Leu [cytosol] | several | 3.6.3.23, 3.A.1.5.- | 28038__SBML_DOT!SBML_DOT__peg_._118 or 28038__SBML_DOT!SBML_DOT__peg_._116 or 28038__SBML_DOT!SBML_DOT__peg_._117 or (28038__SBML_DOT!SBML_DOT__peg_._114 or 28038__SBML_DOT!SBML_DOT__peg_._850) | -
rxn05537_c: oligopeptide-transporting ATPase | H2O [cytosol] + ATP [cytosol] + gly-asp-L [extracellular] => ADP [cytosol] + Phosphate [cytosol] + H+ [cytosol] + gly-asp-L [cytosol] | several | 3.6.3.23 | 28038__SBML_DOT!SBML_DOT__peg_._118 or 28038__SBML_DOT!SBML_DOT__peg_._116 or 28038__SBML_DOT!SBML_DOT__peg_._117 or (28038__SBML_DOT!SBML_DOT__peg_._114 or 28038__SBML_DOT!SBML_DOT__peg_._850) | -
rxn05297_c: GLUt2 | L-Glutamate [extracellular] + H+ [extracellular] <=> L-Glutamate [cytosol] + H+ [cytosol] | several | - | 28038__SBML_DOT!SBML_DOT__peg_._1737 | -
rxn05201_c: Hypoxanthine ion-coupled transport | H+ [extracellular] + HYXN [extracellular] <=> H+ [cytosol] + HYXN [cytosol] | several | - | 28038__SBML_DOT!SBML_DOT__peg_._1241 or 28038__SBML_DOT!SBML_DOT__peg_._1373 | -
rxn05192_c: Crotono-betaine ABC transport | H2O [cytosol] + ATP [cytosol] + crotonobetaine [extracellular] => ADP [cytosol] + Phosphate [cytosol] + H+ [cytosol] + crotonobetaine [cytosol] | several | - | (28038__SBML_DOT!SBML_DOT__peg_._1111 or 28038__SBML_DOT!SBML_DOT__peg_._1628) and (28038__SBML_DOT!SBML_DOT__peg_._1111 or 28038__SBML_DOT!SBML_DOT__peg_._1629) and (28038__SBML_DOT!SBML_DOT__peg_._1112 or 28038__SBML_DOT!SBML_DOT__peg_._1627) | -
rxn05538_c: Dipeptide transport via ABC system (gly-pro-L) | H2O [cytosol] + ATP [cytosol] + gly-pro-L [extracellular] => ADP [cytosol] + Phosphate [cytosol] + H+ [cytosol] + gly-pro-L [cytosol] | several | 3.A.1.5.- | 28038__SBML_DOT!SBML_DOT__peg_._118 or 28038__SBML_DOT!SBML_DOT__peg_._116 or 28038__SBML_DOT!SBML_DOT__peg_._117 or (28038__SBML_DOT!SBML_DOT__peg_._114 or 28038__SBML_DOT!SBML_DOT__peg_._850) | -
rxn12849_c: Gly-Leu ABC transporters | H2O [cytosol] + ATP [cytosol] + Gly-Leu [extracellular] => ADP [cytosol] + Phosphate [cytosol] + H+ [cytosol] + Gly-Leu [cytosol] | several | 3.A.1.5.- | 28038__SBML_DOT!SBML_DOT__peg_._118 or 28038__SBML_DOT!SBML_DOT__peg_._116 or 28038__SBML_DOT!SBML_DOT__peg_._117 or (28038__SBML_DOT!SBML_DOT__peg_._114 or 28038__SBML_DOT!SBML_DOT__peg_._850) | -
rxn05223_c: Biotin ABC transporter | H2O [cytosol] + ATP [cytosol] + BIOT [extracellular] => ADP [cytosol] + Phosphate [cytosol] + H+ [cytosol] + BIOT [cytosol] | several | - | 28038__SBML_DOT!SBML_DOT__peg_._1340 | -
rxn05468_c: O2 transport via diffusion | O2 [extracellular] <=> O2 [cytosol] | several | - | - | -
rxn05534_c: Dipeptide transport via ABC system (gly-glu) | H2O [cytosol] + ATP [cytosol] + gly-glu-L [extracellular] => ADP [cytosol] + Phosphate [cytosol] + H+ [cytosol] + gly-glu-L [cytosol] | several | - | 28038__SBML_DOT!SBML_DOT__peg_._118 or 28038__SBML_DOT!SBML_DOT__peg_._116 or 28038__SBML_DOT!SBML_DOT__peg_._117 or (28038__SBML_DOT!SBML_DOT__peg_._114 or 28038__SBML_DOT!SBML_DOT__peg_._850) | -
rxn05540_c: oligopeptide-transporting ATPase | H2O [cytosol] + ATP [cytosol] + Ala-Gln [extracellular] => ADP [cytosol] + Phosphate [cytosol] + H+ [cytosol] + Ala-Gln [cytosol] | several | 3.6.3.23, 3.A.1.5.- | 28038__SBML_DOT!SBML_DOT__peg_._118 or 28038__SBML_DOT!SBML_DOT__peg_._116 or 28038__SBML_DOT!SBML_DOT__peg_._117 or (28038__SBML_DOT!SBML_DOT__peg_._114 or 28038__SBML_DOT!SBML_DOT__peg_._850) | -
rxn05197_c: Uracil permease | H+ [extracellular] + Uracil [extracellular] <=> H+ [cytosol] + Uracil [cytosol] | several | 2.A.40.-.- | 28038__SBML_DOT!SBML_DOT__peg_._321 or 28038__SBML_DOT!SBML_DOT__peg_._430 | -
rxn05536_c: Dipeptide transport via ABC system (met-ala) | H2O [cytosol] + ATP [cytosol] + met-L-ala-L [extracellular] => ADP [cytosol] + Phosphate [cytosol] + H+ [cytosol] + met-L-ala-L [cytosol] | several | 3.A.1.5.- | 28038__SBML_DOT!SBML_DOT__peg_._118 or 28038__SBML_DOT!SBML_DOT__peg_._116 or 28038__SBML_DOT!SBML_DOT__peg_._117 or (28038__SBML_DOT!SBML_DOT__peg_._114 or 28038__SBML_DOT!SBML_DOT__peg_._850) | -
rxn05546_c: Dipeptide transport via ABC system (gly-asn) | H2O [cytosol] + ATP [cytosol] + gly-asn-L [extracellular] => ADP [cytosol] + Phosphate [cytosol] + H+ [cytosol] + gly-asn-L [cytosol] | several | 3.A.1.5.- | 28038__SBML_DOT!SBML_DOT__peg_._118 or 28038__SBML_DOT!SBML_DOT__peg_._116 or 28038__SBML_DOT!SBML_DOT__peg_._117 or (28038__SBML_DOT!SBML_DOT__peg_._114 or 28038__SBML_DOT!SBML_DOT__peg_._850) | -
rxn05206_c: Potassium uptake | K+ [extracellular] <=> K+ [cytosol] | several | 1.A.1.-.- | 28038__SBML_DOT!SBML_DOT__peg_._1528 | -
rxn05543_c: oligopeptide-transporting ATPase | H2O [cytosol] + ATP [cytosol] + Ala-His [extracellular] => ADP [cytosol] + Phosphate [cytosol] + H+ [cytosol] + Ala-His [cytosol] | several | 3.6.3.23, 3.A.1.5.- | 28038__SBML_DOT!SBML_DOT__peg_._118 or 28038__SBML_DOT!SBML_DOT__peg_._116 or 28038__SBML_DOT!SBML_DOT__peg_._117 or (28038__SBML_DOT!SBML_DOT__peg_._114 or 28038__SBML_DOT!SBML_DOT__peg_._850) | -
rxn05467_c: CO2 transporter via diffusion | CO2 [extracellular] <=> CO2 [cytosol] | several | - | - | -
rxn13360_c: NADP transporter | NADP [extracellular] => NADP [cytosol] | several | - | - | -
rxn10473_c: chlorideion transport out via diffusion | Cl- [extracellular] => Cl- [cytosol] | several | - | - | -
rxn05255_c: folate transport via proton simport | H+ [extracellular] + Folate [extracellular] => H+ [cytosol] + Folate [cytosol] | several | - | - | -
rxn05175_c: spermidine transport via ABC system | H2O [cytosol] + ATP [cytosol] + Spermidine [extracellular] => ADP [cytosol] + Phosphate [cytosol] + H+ [cytosol] + Spermidine [cytosol] | several | 3.6.3.31 | - | -
rxn10832_c: CoA transporter | CoA [extracellular] => CoA [cytosol] | several | - | - | -
rxn10145_c: M-diaminopimelic acid ABC transport | H2O [cytosol] + ATP [cytosol] + meso-2,6-Diaminopimelate [extracellular] => ADP [cytosol] + Phosphate [cytosol] + H+ [cytosol] + meso-2,6-Diaminopimelate [cytosol] | several | 7.4.2.- | - | -
rxn05148_c: Heme transport via ABC system | H2O [cytosol] + ATP [cytosol] + Heme [extracellular] => ADP [cytosol] + Phosphate [cytosol] + Heme [cytosol] + H+ [cytosol] | several | - | - | -
rxn05663_c: L-tryptophan transport in via proton symport | L-Tryptophan [extracellular] + H+ [extracellular] => L-Tryptophan [cytosol] + H+ [cytosol] | several | 2.A.3.1.- | - | -
rxn05168_c: nonpolar-amino-acid-transporting ATPase | H2O [cytosol] + ATP [cytosol] + L-Valine [extracellular] => ADP [cytosol] + Phosphate [cytosol] + H+ [cytosol] + L-Valine [cytosol] | several | 3.6.3.22 | - | -
rxn05514_c: calcium transport in/out via proton antiporter | Ca2+ [extracellular] + H+ [cytosol] => Ca2+ [cytosol] + H+ [extracellular] | several | 2.A.19.-.- | - | -
rxn05163_c: putrescine transport via ABC system | H2O [cytosol] + ATP [cytosol] + Putrescine [extracellular] => ADP [cytosol] + Phosphate [cytosol] + H+ [cytosol] + Putrescine [cytosol] | several | 3.6.3.31 | - | -
rxn05179_c: nonpolar-amino-acid-transporting ATPase | H2O [cytosol] + ATP [cytosol] + L-Isoleucine [extracellular] => ADP [cytosol] + Phosphate [cytosol] + H+ [cytosol] + L-Isoleucine [cytosol] | several | 3.6.3.22 | - | -
rxn12664_c: Menaquinone transport | Menaquinone 7 [extracellular] => Menaquinone 7 [cytosol] | several | - | - | -
rxn10124_c: NADH dehydrogenase (demethylmenaquinone-8 & 2.8 protons) | NAD [cytosol] + 2.8 H+ [extracellular] + 2-Demethylmenaquinol 8 [cytosol] => NADH [cytosol] + 3.8 H+ [cytosol] + 2-Demethylmenaquinone 8 [cytosol] | several | 1.6.5.3 | - | -
rxn05154_c: ATP phosphohydrolase (polar-amino-acid-importing) | H2O [cytosol] + ATP [cytosol] + L-Arginine [extracellular] => ADP [cytosol] + Phosphate [cytosol] + L-Arginine [cytosol] + H+ [cytosol] | several | 3.6.3.21, 3.A.1.3.- | - | -
rxn05651_c: sulfate transport in via proton symport | Sulfate [extracellular] + H+ [extracellular] => Sulfate [cytosol] + H+ [cytosol] | several | 2.A.53.-.- | - | -
rxn10161_c: Octadecanoate transport via proton symport | H+ [extracellular] + ocdca [extracellular] => H+ [cytosol] + ocdca [cytosol] | several | - | - | -
rxn10481_c: Copper transport via ABC system | H2O [cytosol] + ATP [cytosol] + Cu2+ [extracellular] => ADP [cytosol] + Phosphate [cytosol] + Cu2+ [cytosol] + H+ [cytosol] | several | - | 28038__SBML_DOT!SBML_DOT__peg_._1485 or 28038__SBML_DOT!SBML_DOT__peg_._396 or 28038__SBML_DOT!SBML_DOT__peg_._451 | -
rxn05528_c: Copper-transporting ATPase | H2O [cytosol] + ATP [cytosol] + Cu2+ [cytosol] => ADP [cytosol] + Phosphate [cytosol] + Cu2+ [extracellular] + H+ [cytosol] | several | 3.6.3.-, 3.6.3.4, 3.A.3.-.- | 28038__SBML_DOT!SBML_DOT__peg_._1485 or 28038__SBML_DOT!SBML_DOT__peg_._396 or 28038__SBML_DOT!SBML_DOT__peg_._451 | -
rxn10571_c: Mg2+-importing ATPase | H2O [cytosol] + ATP [cytosol] + Mg [extracellular] => ADP [cytosol] + Phosphate [cytosol] + H+ [cytosol] + Mg [cytosol] | several | 3.6.3.2, 7.2.2.m | - | -
rxn05616_c: magnesium transport in/out via permease (no H+) | Mg [cytosol] <=> Mg [extracellular] | several | 1.A.35.-.- | 28038__SBML_DOT!SBML_DOT__peg_._1708 | -
rxn05160_c: monosaccharide-transporting ATPase | H2O [cytosol] + ATP [cytosol] + D-Ribose [extracellular] => ADP [cytosol] + Phosphate [cytosol] + H+ [cytosol] + D-Ribose [cytosol] | several | 3.6.3.17 | 28038__SBML_DOT!SBML_DOT__peg_._1275 and 28038__SBML_DOT!SBML_DOT__peg_._1276 and 28038__SBML_DOT!SBML_DOT__peg_._1277 | -
rxn05644_c: D-ribose transport out via ABC system | H2O [cytosol] + ATP [cytosol] + D-Ribose [cytosol] => ADP [cytosol] + Phosphate [cytosol] + H+ [cytosol] + D-Ribose [extracellular] | several | 3.A.1.2.- | 28038__SBML_DOT!SBML_DOT__peg_._1275 and 28038__SBML_DOT!SBML_DOT__peg_._1276 and 28038__SBML_DOT!SBML_DOT__peg_._1277 | -